One subsystem of Ca. Dehalobacter alkaniphilus DAD (LMSE/Dehalobacter_modelling), a genome-scale metabolic model of an organism or community that the file does not name: 5 reactions.
The model file names no subsystems; reactions are grouped by the subsystem or pathway that their identifiers have in BiGG, VMH, KEGG or MetaCyc, so a group may be only a fragment of its pathway.

reaction | equation | compartment | EC | gene rule | PMID
hydrogen transport diffusion (periplasm) | H2 [extracellular space] ⇌ H2 [periplasm] | several | - | - | -
CO2 transport via diffusion (extracellular to periplasm) | CO2 [extracellular space] ⇌ CO2 [periplasm] | several | - | - | -
Ammonia transport via diffusion (e to p) | NH3 [extracellular space] ⇌ NH3 [periplasm] | several | - | - | -
proton transport via diffusion (extracellular to periplasm) | H+ [extracellular space] ⇌ H+ [periplasm] | several | - | - | -
chloride (Cl-1) transport via diffusion (extracellular to periplasm) | Cl- [extracellular space] ⇌ Cl- [periplasm] | several | - | - | -

Subsystem: Transport, Outer Membrane Porin